Aminobenzoate degradation - Burkholderia mallei NCTC 10229
KEGG pathway bml00627
Organism: Burkholderia mallei NCTC 10229 (Prokaryotes > Bacteria > Betaproteobacteria > Burkholderia)
The steps and any description are KEGG's general ones. This genome's genes are matched to them by orthology.
Class: Metabolism > Xenobiotics biodegradation and metabolism

Anthranilate degradation, anthranilate => catechol (module M00637, complete in this genome):
1. Anthranilate => Catechol. Anthranilate + Oxygen + NADH + H+ <=> Catechol + Ammonia + CO2 + NAD+ (R00823, EC 1.14.12.1). Catalysed by anthranilate 1,2-dioxygenase large subunit: BMA10229_1574; anthranilate 1,2-dioxygenase small subunit: BMA10229_1575; anthranilate 1,2-dioxygenase ferredoxin component: BMA10229_1576; anthranilate 1,2-dioxygenase ferredoxin reductase component: BMA10229_1577. Alternatively: Anthranilate + Oxygen + NADPH + H+ <=> Catechol + Ammonia + CO2 + NADP+ (R00825, EC 1.14.12.1). Catalysed by anthranilate 1,2-dioxygenase large subunit: BMA10229_1574; anthranilate 1,2-dioxygenase small subunit: BMA10229_1575; anthranilate 1,2-dioxygenase ferredoxin component: BMA10229_1576; anthranilate 1,2-dioxygenase ferredoxin reductase component: BMA10229_1577.

Further reactions:
* Benzoyl phosphate => Benzoate. Benzoyl phosphate + H2O <=> Benzoate + Orthophosphate (R01421, EC 3.6.1.7). Catalysed by acylphosphatase: BMA10229_1260.
* 4-Hydroxy-3-methoxy-benzaldehyde => Vanillate. 4-Hydroxy-3-methoxy-benzaldehyde + NAD+ + H2O <=> Vanillate + NADH + H+ (R05699, EC 1.2.1.67). Catalysed by vanillin dehydrogenase: BMA10229_0836.
* 4-Hydroxybenzaldehyde => 4-Hydroxybenzoate. 4-Hydroxybenzaldehyde + NAD+ + H2O <=> 4-Hydroxybenzoate + NADH + H+ (R01293, EC 1.2.1.28). Catalysed by benzaldehyde dehydrogenase (NAD): BMA10229_A2481.
* 4-Hydroxyphenylglyoxylate => 4-Hydroxybenzaldehyde. 4-Hydroxyphenylglyoxylate <=> 4-Hydroxybenzaldehyde + CO2 (R02672, EC 4.1.1.7). Catalysed by benzoylformate decarboxylase: mdlC (BMA10229_A2480).
* alpha-Oxo-benzeneacetic acid => Benzaldehyde. alpha-Oxo-benzeneacetic acid <=> Benzaldehyde + CO2 (R01764, EC 4.1.1.7). Catalysed by benzoylformate decarboxylase: mdlC.
* Benzaldehyde => Benzoate. Benzaldehyde + NAD+ + H2O <=> Benzoate + NADH + H+ (R01419, EC 1.2.1.28). Catalysed by benzaldehyde dehydrogenase (NAD): BMA10229_A2481.
* Phenol => 4-Hydroxybenzoate. 4-Hydroxybenzoate <=> Phenol + CO2 (R01238, EC 4.1.1.61). Catalysed by flavin prenyltransferase: ubiX (BMA10229_0975).
* Crotonoyl-CoA => (S)-3-Hydroxybutanoyl-CoA. (S)-3-Hydroxybutanoyl-CoA <=> Crotonoyl-CoA + H2O (R03026, EC 4.2.1.17). Catalysed by enoyl-CoA hydratase: BMA10229_0930.
* Thiobenzamide => Thiobenzamide S-oxide. Thiobenzamide + Oxygen + NADPH + H+ <=> Thiobenzamide S-oxide + NADP+ + H2O (R07836, EC 1.14.13.-). Catalysed by monooxygenase: BMA10229_1537.
* Thiobenzamide S-oxide => Thiobenzamide S,S-dioxide. Thiobenzamide S-oxide + NADPH + H+ + Oxygen <=> Thiobenzamide S,S-dioxide + NADP+ + H2O (R07837, EC 1.14.13.-). Catalysed by monooxygenase: BMA10229_1537.
* Benzamide => Benzoate. Benzamide + H2O <=> Benzoate + Ammonia (R05590, EC 3.5.1.4). Catalysed by amidase: BMA10229_0577, BMA10229_A0768, pam (BMA10229_1368), nylA (BMA10229_A1704).

Modules complete in this genome:
* Anthranilate degradation, anthranilate => catechol (M00637)
